iCN718 strain model 1401639.4: Glycerolipid metabolism
Organism: Acinetobacter baumannii strain 1401639.4
7 reactions and 10 genes.

1. D-Glyceraldehyde dehydrogenase (GLYALDDr), EC 1.2.1.3
   D-Glyceraldehyde + H2O + NAD+ <=> (R)-Glycerate + 2 H+ + NADH  (cytosol)
   Genes: ABAYE1028 or ABAYE1460 or ABAYE2333 or ABAYE2837

2. Glycerate kinase (GLYCK), EC 2.7.1.31
   ATP C10H12N5O13P3 + (R)-Glycerate <=> 3-Phospho-D-glycerate + ADP C10H12N5O10P2 + H+  (cytosol)
   Genes: ABAYE0849

3. Glycerol kinase (GLYK), EC 2.7.1.30
   ATP C10H12N5O13P3 + Glycerol => ADP C10H12N5O10P2 + Glycerol 3-phosphate + H+  (cytosol)
   Genes: ABAYE0816

4. G3PA
   Acetyl-CoA + Glycerol 3-phosphate => 1-acyl-sn-glycerol 3-phosphate + CoA  (cytosol)
   Genes: ABAYE0397

5. TRILIP
   Triacylglycerol => 1,2-Diacyl-sn-glycerol (dihexadecanoyl, n-C16:0) + 0.041 Beta hydroxy dodecanoic acid + 0.015 Decanoic acid + 0.048 Dodecanoic acid + 0.017 Heptadecanoic acid + 0.016 Heptadecenoic acid + 0.281 Hexadecanoic acid + 0.192 Hexadecenoic acid + 0.008 Octadecanoic acid + 0.375 Octadecenoic acid + 0.003 Pentadecanoic acid + 0.003 Tetradecanoic acid  (cytosol)
   Genes: ABAYE0325 or ABAYE2810

6. DILIP
   1,2-Diacyl-sn-glycerol (dihexadecanoyl, n-C16:0) => Acylglycerol + 0.041 Beta hydroxy dodecanoic acid + 0.015 Decanoic acid + 0.048 Dodecanoic acid + 0.017 Heptadecanoic acid + 0.016 Heptadecenoic acid + 0.281 Hexadecanoic acid + 0.192 Hexadecenoic acid + 0.008 Octadecanoic acid + 0.375 Octadecenoic acid + 0.003 Pentadecanoic acid + 0.003 Tetradecanoic acid  (cytosol)
   Genes: ABAYE0325 or ABAYE2810

7. BIWLIP
   CoA + Triacylglycerol => 1,2-Diacyl-sn-glycerol (dihexadecanoyl, n-C16:0) + 0.041 Beta hydroxy dodecanoic acid + 0.015 Decanoic acid + 0.048 Dodecanoic acid + 0.017 Heptadecanoic acid + 0.016 Heptadecenoic acid + 0.281 Hexadecanoic acid + 0.192 Hexadecenoic acid + 0.008 Octadecanoic acid + 0.375 Octadecenoic acid + 0.003 Pentadecanoic acid + 0.003 Tetradecanoic acid  (cytosol)
   Genes: ABAYE0708

Genes: ABAYE0849, ABAYE1028, ABAYE1460, ABAYE2333, ABAYE2837, ABAYE0816, ABAYE0325, ABAYE2810, ABAYE0708, ABAYE0397